One subsystem of Gut microbiome atlas model msp_0886, a genome-scale metabolic model of [Firmicutes] bacterium CAG:449 (metagenomic species pangenome msp_0886): 4 reactions.
The model file names no subsystems; reactions are grouped by the subsystem or pathway that their identifiers have in BiGG, VMH, KEGG or MetaCyc, so a group may be only a fragment of its pathway.

1. L-Arginine carboxy-lyase, EC 4.1.1.19
   L-Arginine + H+ => CO2 + Agmatine  (cytosol)

2. Agmatine amidinohydrolase, EC 3.5.3.11
   H2O + Agmatine => Urea + Putrescine  (cytosol)

3. N2-Acetyl-L-ornithine amidohydrolase, EC 3.5.1.14, 3.5.1.16
   H2O + N-Acetylornithine => Acetate + Ornithine  (cytosol)

4. Creatinine iminohydrolase, EC 3.5.4.21
   H2O + H+ + Creatinine => NH3 + N-Methylhydantoin  (cytosol)

Subsystem: Arginine and proline metabolism